Bacteroides stercoris ATCC 43183 (cgj-tang/MAMBO_MCMC_run): Purine catabolism
Organism: Bacteroides stercoris ATCC 43183
4 reactions and 1 gene.
The model file names no subsystems; reactions are grouped by the subsystem or pathway that their identifiers have in BiGG, VMH, KEGG or MetaCyc, so a group may be only a fragment of its pathway.

1. 5aizc decarboxylase (5AIZCDC), EC 4.1.1.21
   5-amino-1-(5-phospho-D-ribosyl)imidazole-4-carboxylate + proton => 5-amino-1-(5-phospho-D-ribosyl)imidazole + carbon dioxide  (cytosol)
   Genes: 0000000.0.peg.1841

2. R06605 (unclear reaction, KEGG) (ALLTNRS)
   5-Hydroxy-2-oxo-4-ureido-2,5-dihydro-1H-imidazole-5-carboxylate + proton => (R)-Allantoin + carbon dioxide  (cytosol)

3. 2-oxo-4-hydroxy-4-carboxy-5-ureidoimidazoline decarboxylase (ALLTNS), EC 4.1.1.97
   5-Hydroxy-2-oxo-4-ureido-2,5-dihydro-1H-imidazole-5-carboxylate + proton => Allantoin + carbon dioxide  (cytosol)

4. RE3352 (RE3352C), EC 1.1.1.184
   5-Hydroxyisourate + Water <=> Allantoin + carbon dioxide  (cytosol)